1261060.4 (emmamglass/bacterialvaginosis_interactions): Ubiquinone and other terpenoid-quinone biosynthesis
Organism: Gardnerella vaginalis JCP7672
8 reactions and 4 genes.
The model file names no subsystems; reactions are grouped by the subsystem or pathway that their identifiers have in BiGG, VMH, KEGG or MetaCyc, so a group may be only a fragment of its pathway.
The model names genes by KEGG entries, such as gvh:HMPREF9231_0993. These are probably homologs, not this organism's own genes.

1. rxn04673 (rxn04673_c), EC 2.5.1.-
   1-4-Dihydroxy-2-naphthoate + Phytyl diphosphate => Demethylphylloquinone + CO2 + PPi + 2 H+  (cytosol)
   Genes: gvh:HMPREF9231_0993

2. rxn04674 (rxn04674_c), EC 2.1.1.163
   S-Adenosyl-L-methionine + Demethylphylloquinone => Vitamin K1 + S-Adenosyl-homocysteine + H+  (cytosol)
   Genes: mbar:MSBR2_2594

3. R08774 (rxn15783_c), EC 2.1.1.201
   2-Polyprenyl-6-methoxy-1,4-benzoquinone + S-Adenosyl-L-methionine <=> 2-Polyprenyl-3-methyl-6-methoxy-1,4-benzoquinone + S-Adenosyl-homocysteine + H+  (cytosol)
   Genes: mbar:MSBR2_2594

4. S-Adenosyl-L-Methione:Demethylmenaquinone Methyltransferase (rxn06831_c), EC 2.1.1.163
   S-Adenosyl-L-methionine + 2dmmq7 <=> mql7 + S-Adenosyl-homocysteine + H+  (cytosol)
   Genes: mbar:MSBR2_2594

5. S-adenosyl-L-methione:demethylmenaquinol methyltransferase (rxn16584_c), EC 2.1.1.163
   Demethylmenaquinol + S-Adenosyl-L-methionine <=> Menaquinol + S-Adenosyl-homocysteine + H+  (cytosol)
   Genes: mbar:MSBR2_2594

6. Tyrosine Transaminase (rxn37937_c), EC 2.6.1.1, 2.6.1.5, 2.6.1.57
   L-Tyrosine + 2-Oxoglutarate <=> L-Glutamate + p-hydroxyphenylpyruvate  (cytosol)
   Genes: gvh:HMPREF9231_0222 or gvh:HMPREF9231_1230

7. rxn03397_c, EC 2.1.1.201
   2-Octaprenyl-6-methoxy-1,4-benzoquinone + S-Adenosyl-L-methionine => 2-Octaprenyl-3-methyl-6-methoxy-1,4-benzoquinone + S-Adenosyl-homocysteine + H+  (cytosol)
   Genes: mbar:MSBR2_2594

8. 3-(4-hydroxyphenyl)lactate hydro-lyase (4-coumarate-forming) (rxn15779_c), EC 4.2.1.-
   (R)-3-(4-Hydroxyphenyl)lactate <=> 4-Coumarate + H2O  (cytosol)

Genes: gvh:HMPREF9231_0993, gvh:HMPREF9231_0222, gvh:HMPREF9231_1230, mbar:MSBR2_2594